Pentose phosphate pathway in an organism or community that the file does not name
Subsystem of C. aerofaciens H1 (complicatedZ/CGP), a genome-scale metabolic model of an organism or community that the file does not name. It holds 8 reactions and 11 genes.
The model file names no subsystems; reactions are grouped by the subsystem or pathway that their identifiers have in BiGG, VMH, KEGG or MetaCyc, so a group may be only a fragment of its pathway.

1. 2-dehydro-3-deoxy-D-gluconate-6-phosphate D-glyceraldehyde-3-phosphate-lyase, EC 4.1.2.-, 4.1.2.14
   2-Keto-3-deoxy-6-phosphogluconate <=> Pyruvate + Glyceraldehyde3-phosphate  (cytosol)
   Genes: AGJKEOFB_01756

2. sedoheptulose-7-phosphate:D-glyceraldehyde-3-phosphate glyceronetransferase, EC 2.2.1.2
   Glyceraldehyde3-phosphate + Sedoheptulose7-phosphate <=> D-fructose-6-phosphate + D-Erythrose4-phosphate  (cytosol)
   Genes: AGJKEOFB_00237 or AGJKEOFB_00193

3. Sedoheptulose-7-phosphate:D-glyceraldehyde-3-phosphate glycolaldehyde transferase, EC 2.2.1.1
   Glyceraldehyde3-phosphate + Sedoheptulose7-phosphate <=> ribose-5-phosphate + D-Xylulose5-phosphate  (cytosol)
   Genes: AGJKEOFB_00194 or AGJKEOFB_00691 or AGJKEOFB_00195 or AGJKEOFB_00692

4. D-ribose-5-phosphate aldose-ketose-isomerase, EC 5.3.1.6
   ribose-5-phosphate <=> D-Ribulose5-phosphate  (cytosol)
   Genes: AGJKEOFB_01324

5. D-Ribulose-5-phosphate 3-epimerase, EC 5.1.3.1
   D-Ribulose5-phosphate <=> D-Xylulose5-phosphate  (cytosol)
   Genes: AGJKEOFB_01038

6. ATP:D-ribose-5-phosphate diphosphotransferase, EC 2.7.6.1
   ATP + ribose-5-phosphate <=> AMP + H+ + PRPP  (cytosol)
   Genes: AGJKEOFB_00093

7. ATP:D-ribose 5-phosphotransferase, EC 2.7.1.15
   ATP + D-Ribose => ADP + H+ + ribose-5-phosphate  (cytosol)
   Genes: AGJKEOFB_00017

8. Deoxyribokinase, EC 2.7.1.15
   ADP + H+ + deoxyribose-5-phosphate <=> ATP + Thyminose  (cytosol)
   Genes: AGJKEOFB_00017

Genes: AGJKEOFB_01756, AGJKEOFB_01324, AGJKEOFB_00017, AGJKEOFB_01038, AGJKEOFB_00237, AGJKEOFB_00193, AGJKEOFB_00093, AGJKEOFB_00194, AGJKEOFB_00691, AGJKEOFB_00195, AGJKEOFB_00692